# Citrate cycle (TCA cycle) - Pseudarthrobacter sp. L1SW
KEGG pathway psls00020
Organism: Pseudarthrobacter sp. L1SW (Prokaryotes > Bacteria > Actinomycetota > Pseudarthrobacter)
Projected from a reference pathway through KEGG orthologs, so not all of it need apply to this organism.
Only part of this genome's gene assignments is listed here.
Class: Metabolism > Carbohydrate metabolism

[Citrate cycle (TCA cycle, Krebs cycle) (module M00009, complete in this genome)]
(1) Acetyl-CoA + Oxaloacetate <=> Citrate. Citrate + CoA <=> Acetyl-CoA + H2O + Oxaloacetate (R00351, EC 2.3.3.1, 2.3.3.5). Catalysed by citrate synthase: KTR40_12655; 2-methylcitrate synthase: KTR40_07275.
(2) Citrate <=> Isocitrate. Citrate <=> cis-Aconitate + H2O (R01325, EC 4.2.1.3). Catalysed by aconitate hydratase A / 2-methylisocitrate dehydratase: KTR40_07870. Then: Isocitrate <=> cis-Aconitate + H2O (R01900, EC 4.2.1.3). Catalysed by aconitate hydratase A / 2-methylisocitrate dehydratase: KTR40_07870. Alternatively: Citrate <=> Isocitrate (R01324, EC 4.2.1.3). Catalysed by aconitate hydratase A / 2-methylisocitrate dehydratase: KTR40_07870.
(3) Isocitrate => 2-Oxoglutarate. Isocitrate + NADP+ <=> Oxalosuccinate + NADPH + H+ (R01899, EC 1.1.1.42). Catalysed by isocitrate dehydrogenase: KTR40_05360. Then: Oxalosuccinate <=> 2-Oxoglutarate + CO2 (R00268, EC 1.1.1.42). Catalysed by isocitrate dehydrogenase: KTR40_05360. Alternatively: Isocitrate + NADP+ <=> 2-Oxoglutarate + CO2 + NADPH + H+ (R00267, EC 1.1.1.42). Catalysed by isocitrate dehydrogenase: KTR40_05360.
(4) 2-Oxoglutarate + Enzyme N6-(lipoyl)lysine => [Dihydrolipoyllysine-residue succinyltransferase] S-succinyldihydrolipoyllysine. 2-Oxoglutarate + Thiamin diphosphate <=> 3-Carboxy-1-hydroxypropyl-ThPP + CO2 (R00621, EC 1.2.4.2). Catalysed by multifunctional 2-oxoglutarate metabolism enzyme: KTR40_11870. Then: 3-Carboxy-1-hydroxypropyl-ThPP + Enzyme N6-(lipoyl)lysine <=> [Dihydrolipoyllysine-residue succinyltransferase] S-succinyldihydrolipoyllysine + Thiamin diphosphate (R03316, EC 1.2.4.2). Catalysed by multifunctional 2-oxoglutarate metabolism enzyme: KTR40_11870. Alternatively: 2-Oxoglutarate + Enzyme N6-(lipoyl)lysine <=> [Dihydrolipoyllysine-residue succinyltransferase] S-succinyldihydrolipoyllysine + CO2 (R01700, EC 1.2.4.2). Catalysed by multifunctional 2-oxoglutarate metabolism enzyme: KTR40_11870.
(5) [Dihydrolipoyllysine-residue succinyltransferase] S-succinyldihydrolipoyllysine <=> Succinyl-CoA + Enzyme N6-(dihydrolipoyl)lysine. Succinyl-CoA + Enzyme N6-(dihydrolipoyl)lysine <=> CoA + [Dihydrolipoyllysine-residue succinyltransferase] S-succinyldihydrolipoyllysine (R02570, EC 2.3.1.61). Catalysed by multifunctional 2-oxoglutarate metabolism enzyme: KTR40_11870.
(6) Enzyme N6-(dihydrolipoyl)lysine <=> Enzyme N6-(lipoyl)lysine. Enzyme N6-(dihydrolipoyl)lysine + NAD+ <=> Enzyme N6-(lipoyl)lysine + NADH + H+ (R07618, EC 1.8.1.4). Catalysed by dihydrolipoyl dehydrogenase: lpdA (KTR40_07720).
(7) Succinyl-CoA <=> Succinate. ATP + Succinate + CoA <=> ADP + Orthophosphate + Succinyl-CoA (R00405, EC 6.2.1.5). Catalysed by succinyl-CoA synthetase alpha subunit: sucD (KTR40_04050); succinyl-CoA synthetase beta subunit: sucC (KTR40_04045).
(8) Succinate <=> Fumarate. Quinone + Succinate <=> Hydroquinone + Fumarate (R02164, EC 1.3.5.1). Catalysed by succinate dehydrogenase flavoprotein subunit: sdhA (KTR40_05525); succinate dehydrogenase iron-sulfur subunit: KTR40_05520; succinate dehydrogenase cytochrome b subunit: sdhC (KTR40_05535).
(9) Fumarate <=> (S)-Malate. (S)-Malate <=> Fumarate + H2O (R01082, EC 4.2.1.2). Catalysed by fumarate hydratase, class II: KTR40_05770.
(10) (S)-Malate => Oxaloacetate. (S)-Malate + Quinone <=> Oxaloacetate + Hydroquinone (R00361, EC 1.1.5.4). Catalysed by malate dehydrogenase (quinone): KTR40_11415.

[Pyruvate oxidation, pyruvate => acetyl-CoA (module M00307, complete in this genome)]
(1) Pyruvate + Thiamin diphosphate => 2-(alpha-Hydroxyethyl)thiamine diphosphate. Pyruvate + Thiamin diphosphate <=> 2-(alpha-Hydroxyethyl)thiamine diphosphate + CO2 (R00014, EC 1.2.4.1). Catalysed by pyruvate dehydrogenase E1 component subunit alpha: pdhA (KTR40_00350); pyruvate dehydrogenase E1 component subunit beta: KTR40_00345; pyruvate dehydrogenase E1 component: aceE (KTR40_10995).
(2) 2-(alpha-Hydroxyethyl)thiamine diphosphate + Enzyme N6-(lipoyl)lysine <=> [Dihydrolipoyllysine-residue acetyltransferase] S-acetyldihydrolipoyllysine + Thiamin diphosphate (R03270, EC 1.2.4.1). Catalysed by pyruvate dehydrogenase E1 component subunit alpha: pdhA; pyruvate dehydrogenase E1 component subunit beta: KTR40_00345; pyruvate dehydrogenase E1 component: aceE.
(3) [Dihydrolipoyllysine-residue acetyltransferase] S-acetyldihydrolipoyllysine <=> Acetyl-CoA + Enzyme N6-(dihydrolipoyl)lysine. Acetyl-CoA + Enzyme N6-(dihydrolipoyl)lysine <=> CoA + [Dihydrolipoyllysine-residue acetyltransferase] S-acetyldihydrolipoyllysine (R02569, EC 2.3.1.12). Catalysed by pyruvate dehydrogenase E2 component (dihydrolipoyllysine-residue acetyltransferase): KTR40_00340, sucB (KTR40_07715).
- Alternative to steps 1-3: Pyruvate => Acetyl-CoA. Pyruvate + CoA + NAD+ <=> Acetyl-CoA + CO2 + NADH + H+ (R00209, EC 1.2.1.104). Catalysed by pyruvate dehydrogenase E1 component subunit alpha: pdhA; pyruvate dehydrogenase E1 component subunit beta: KTR40_00345; pyruvate dehydrogenase E1 component: aceE; dihydrolipoyl dehydrogenase: lpdA; pyruvate dehydrogenase E2 component (dihydrolipoyllysine-residue acetyltransferase): KTR40_00340, sucB.
(4) Enzyme N6-(dihydrolipoyl)lysine <=> Enzyme N6-(lipoyl)lysine. Reaction R07618 (lpdA), as in step 6 of module M00009.

[Further reactions]
- Oxaloacetate => Phosphoenolpyruvate. GTP + Oxaloacetate <=> GDP + Phosphoenolpyruvate + CO2 (R00431, EC 4.1.1.32). Catalysed by phosphoenolpyruvate carboxykinase (GTP): KTR40_03405.
- Oxaloacetate => Phosphoenolpyruvate. ITP + Oxaloacetate <=> IDP + Phosphoenolpyruvate + CO2 (R00726, EC 4.1.1.32). Catalysed by phosphoenolpyruvate carboxykinase (GTP): KTR40_03405.
- Pyruvate => Oxaloacetate. ATP + Pyruvate + HCO3- <=> ADP + Orthophosphate + Oxaloacetate (R00344, EC 6.4.1.1). Catalysed by pyruvate carboxylase: KTR40_07415.

[Modules complete in this genome]
- Citrate cycle, first carbon oxidation, oxaloacetate => 2-oxoglutarate (M00010)
- Citrate cycle, second carbon oxidation, 2-oxoglutarate => oxaloacetate (M00011)
- Gluconeogenesis, oxaloacetate => fructose-6P (M00003)
- Citrate cycle (TCA cycle, Krebs cycle) (M00009)
- Pyruvate oxidation, pyruvate => acetyl-CoA (M00307)
- Methylcitrate cycle (M00982)
